One subsystem of AGORA2 Ruminococcus obeum A2 162, a genome-scale metabolic model of Ruminococcus obeum A2 162, version 2.01: 11 reactions and 10 genes.

reaction | equation | compartment | EC | gene rule | PMID
adenylsuccinate lyase | N6-(1,2-Dicarboxyethyl)-AMP ⇌ AMP + Fumarate | cytosol | 4.3.2.2 | 657314.3.peg.2004 | -
adenylosuccinate lyase | (S)-2-[5-Amino-1-(5-phospho-D-ribosyl)imidazole-4-carboxamido]succinate ⇌ 5-Amino-1-(5-Phospho-D-ribosyl)imidazole-4-carboxamide + Fumarate | cytosol | 4.3.2.2 | 657314.3.peg.2004 | -
Phosphoribosylaminoimidazolecarboxamide Formyltransferase | 10-Formyltetrahydrofolate + 5-Amino-1-(5-Phospho-D-ribosyl)imidazole-4-carboxamide ⇌ 5-Formamido-1-(5-phospho-D-ribosyl)imidazole-4-carboxamide + 5,6,7,8-Tetrahydrofolate | cytosol | 2.1.2.3 | 657314.3.1450_12.peg | -
IMP Cyclohydrolase | H2O + IMP ⇌ 5-Formamido-1-(5-phospho-D-ribosyl)imidazole-4-carboxamide | cytosol | 2.1.2.3, 3.5.4.10 | 657314.3.1449.peg or 657314.3.1450_12.peg | -
Glutamine Phosphoribosyldiphosphate Amidotransferase | L-glutamine + H2O + 5-Phospho-alpha-D-ribose 1-diphosphate → L-glutamate + Diphosphate + 5-Phospho-beta-D-ribosylamine | cytosol | 2.4.2.14 | 657314.3.3029.peg | -
phosphoribosylglycinamide synthetase | ATP + Glycine + 5-Phospho-beta-D-ribosylamine → ADP + N1-(5-Phospho-D-ribosyl)glycinamide + H+ + phosphate | cytosol | 6.3.4.13 | 657314.3.786.peg | -
phosphoribosylglycinamide formyltransferase, irreversible | 10-Formyltetrahydrofolate + N1-(5-Phospho-D-ribosyl)glycinamide → N2-Formyl-N1-(5-phospho-D-ribosyl)glycinamide + H+ + 5,6,7,8-Tetrahydrofolate | cytosol | 2.1.2.2 | 657314.3.785_3.peg | -
Phosphoribosylformylglycinamidine Synthase | ATP + N2-Formyl-N1-(5-phospho-D-ribosyl)glycinamide + L-glutamine + H2O → ADP + 2-(Formamido)-N1-(5-phospho-D-ribosyl)acetamidine + L-glutamate + H+ + phosphate | cytosol | 6.3.5.3 | 657314.3.1964_5_6.peg or 657314.3.1964_5_6.peg | -
phosphoribosylaminoimidazole synthase | ATP + 2-(Formamido)-N1-(5-phospho-D-ribosyl)acetamidine → ADP + 5-amino-1-(5-phospho-D-ribosyl)imidazole + 2 H+ + phosphate | cytosol | 6.3.3.1 | 657314.3.784_8.peg | -
Phosphoribosylaminoimidazole carboxylase | 5-amino-1-(5-phospho-D-ribosyl)imidazole + ATP + Bicarbonate → 5-amino-1-(5-phospho-D-ribosyl)imidazole-4-carboxylate + ADP + H+ + phosphate | cytosol | 4.1.1.21 | 657314.3.783_9.peg | -
phosphoribosylaminoimidazolesuccinocarboxamide synthase | 5-amino-1-(5-phospho-D-ribosyl)imidazole-4-carboxylate + L-aspartate + ATP → (S)-2-[5-Amino-1-(5-phospho-D-ribosyl)imidazole-4-carboxamido]succinate + ADP + H+ + phosphate | cytosol | 6.3.2.6 | 657314.3.2161_10.peg | -

Subsystem: Purine synthesis